Purine catabolism in Streptococcus pneumoniae GA13856
Subsystem of AGORA2 Streptococcus pneumoniae GA13856, a genome-scale metabolic model of Streptococcus pneumoniae GA13856, version 2.01. It holds 7 reactions and 6 genes.

reaction | equation | compartment | EC | gene rule | PMID
5AIZCDC: 5aizc decarboxylase | 5-amino-1-(5-phospho-D-ribosyl)imidazole-4-carboxylate + H+ => 5-amino-1-(5-phospho-D-ribosyl)imidazole + CO2 | cytosol | 4.1.1.21 | (SPAR34_RS03410 and SPAR34_RS03405) or SPAR34_RS03410 or SPAR34_RS03405 | -
PUNP2: Purine-Nucleoside Phosphorylase (Deoxyadenosine) | 2-deoxyadenosine + phosphate <=> 2-Deoxy-D-ribose 1-phosphate + Adenine | cytosol | 2.4.2.1 | SPAR34_RS06755 or SPAR34_RS06735 | -
PUNP4: Purine-Nucleoside Phosphorylase (Deoxyguanosine) | Deoxyguanosine + phosphate <=> 2-Deoxy-D-ribose 1-phosphate + Guanine | cytosol | 2.4.2.1, 2.4.2.4 | SPAR34_RS06755 or SPAR34_RS06735 | -
PUNP6: Purine-Nucleoside Phosphorylase (Deoxyinosine) | Deoxyinosine + phosphate <=> 2-Deoxy-D-ribose 1-phosphate + Hypoxanthine | cytosol | 2.4.2.1, 2.4.2.4 | SPAR34_RS06735 or SPAR34_RS06755 | -
PUNP5: Purine-Nucleoside Phosphorylase (Inosine) | Inosine + phosphate <=> Hypoxanthine + alpha-D-Ribose 1-phosphate | cytosol | 2.4.2.1, 2.4.2.15 | SPAR34_RS06755 or SPAR34_RS06735 | -
PUNP3: Purine-Nucleoside Phosphorylase (Guanosine) | Guanosine + phosphate <=> Guanine + alpha-D-Ribose 1-phosphate | cytosol | 2.4.2.1, 2.4.2.15 | SPAR34_RS06755 or SPAR34_RS06735 | -
XPPT: xanthine phosphoribosyltransferase | 5-Phospho-alpha-D-ribose 1-diphosphate + Xanthine => Diphosphate + Xanthosine 5-phosphate | cytosol | 2.4.2.22, 2.4.2.8 | SPAR34_RS13440 or SPAR34_RS11245 | -